# Integrated stress response (ISR) signaling pathway - Bartonella sp. JB63
KEGG pathway barj04156
Organism: Bartonella sp. JB63 (Prokaryotes > Bacteria > Alphaproteobacteria > Bartonella)
The steps and any description are KEGG's general ones. This genome's genes are matched to them by orthology.
Class: Cellular Processes > Cell growth and death

## Genes
  BJB63x_001530: tRNA-Met [K14230]
  BJB63x_002150: tRNA-Met [K14230]
  BJB63x_009750: tRNA-Met [K14230]
  BJB63x_009970: tRNA-Met [K14230]
  BJB63x_012570: molecular chaperone DnaK [K04043]
  BJB63x_009900: chaperonin GroEL [K04077; EC 5.6.1.7]
